NADH to fumarate electron transfer in an organism or community that the file does not name
Subsystem of Mada106 (Talon-Jost/SynCom), a genome-scale metabolic model of an organism or community that the file does not name. It holds 6 reactions and 3 genes.

- Fumarate + Menaquinol 8 -> Succinate + Menaquinone 8 in the cytosol. fumarate reductase (EC 1.3.5.1), encoded by gnl_DSMZ_unitig_0_quiver_consensus_2559873_2559301 and (gnl_DSMZ_unitig_0_quiver_consensus_2561822_2559876 or gnl_DSMZ_unitig_0_quiver_consensus_2628142_2626586).
- Succinate + Ubiquinone-8 -> Fumarate + Ubiquinol-8 in the cytosol. fumarate reductase complex (i.e. FRD, involved in anaerobic respiration, repressed in aerobic respiration) (EC 1.3.5.1), encoded by gnl_DSMZ_unitig_0_quiver_consensus_2561822_2559876 or gnl_DSMZ_unitig_0_quiver_consensus_2628142_2626586.
- Fumarate + 2-Demethylmenaquinol 8 -> Succinate + 2-Demethylmenaquinone 8 in the cytosol. fumarate reductase (EC 1.3.5.1), encoded by gnl_DSMZ_unitig_0_quiver_consensus_2559873_2559301 and (gnl_DSMZ_unitig_0_quiver_consensus_2561822_2559876 or gnl_DSMZ_unitig_0_quiver_consensus_2628142_2626586).
- Succinate + Ubiquinone-6 -> Fumarate + Ubiquinol-6 in the cytosol. Succinic dehydrogenase (EC 1.3.5.1), encoded by gnl_DSMZ_unitig_0_quiver_consensus_2561822_2559876 or gnl_DSMZ_unitig_0_quiver_consensus_2628142_2626586.
- Fumarate [cytosol] + mql7 [extracellular space] <-> Succinate [cytosol] + Menaquinone 7 [extracellular space]. succinate dehydrogenase (menaquinol 7:0 proton) (EC 1.3.5.1), encoded by gnl_DSMZ_unitig_0_quiver_consensus_2559873_2559301 and (gnl_DSMZ_unitig_0_quiver_consensus_2561822_2559876 or gnl_DSMZ_unitig_0_quiver_consensus_2628142_2626586).
- Fumarate [cytosol] + methymenaquinol 7 [extracellular space] -> Succinate [cytosol] + methylmenaquinone 7 [extracellular space]. succinate dehydrogenase (methylmenaquinol 7: 0proton) (EC 1.3.5.1), encoded by gnl_DSMZ_unitig_0_quiver_consensus_2559873_2559301 and (gnl_DSMZ_unitig_0_quiver_consensus_2561822_2559876 or gnl_DSMZ_unitig_0_quiver_consensus_2628142_2626586).

Genes: gnl_DSMZ_unitig_0_quiver_consensus_2559873_2559301, gnl_DSMZ_unitig_0_quiver_consensus_2561822_2559876, gnl_DSMZ_unitig_0_quiver_consensus_2628142_2626586